One subsystem of AGORA2 Streptococcus mutans N66, a genome-scale metabolic model of Streptococcus mutans N66, version 2.01: 30 reactions and 45 genes.

1. 6-phospho-beta-glucosidase, EC 3.2.1.86
   Water + Salicin 6-phosphate => 2-(Hydroxymethyl)phenol + D-Glucose 6-phosphate  (cytosol)
   Genes: WP_002262239.1 or SMU76_RS09490 or I6L88_RS04430 [WP_002262848.1] or WP_002262788.1 or SMU76_RS01845 or SMU76_RS06370
   MetaNetX MNXR68225

2. alpha-D-Glucose 6-phosphate ketol-isomerase, EC 5.3.1.9
   D-Glucose 6-phosphate <=> beta-D-glucose 6-phosphate  (cytosol)
   Genes: SMU76_RS04460 or I6L88_RS07480 [WP_002266501.1]
   MetaNetX MNXR69084

3. beta-D-Glucose 6-phosphate ketol-isomerase, EC 5.3.1.9
   beta-D-glucose 6-phosphate <=> D-Fructose 6-phosphate  (cytosol)
   Genes: SMU76_RS04460 or I6L88_RS07480 [WP_002266501.1]
   MetaNetX MNXR82946

4. Phosphofructokinase, EC 2.7.1.11
   ATP + D-Fructose 6-phosphate => ADP + D-Fructose 1,6-bisphosphate + proton  (cytosol)
   Genes: 857124.3.780_22.peg
   MetaNetX MNXR102507

5. Fructose-Bisphosphate Aldolase, EC 4.1.2.13
   D-Fructose 1,6-bisphosphate <=> Dihydroxyacetone phosphate + Glyceraldehyde 3-phosphate  (cytosol)
   Genes: 857124.3.1862_5.peg
   Rhea 14732; KEGG R01068; MetaNetX MNXR99459

6. Triose-Phosphate Isomerase, EC 5.3.1.1
   Dihydroxyacetone phosphate <=> Glyceraldehyde 3-phosphate  (cytosol)
   Genes: 857124.3.279_45.peg
   KEGG R01015; MetaNetX MNXR104918

7. glyceraldehyde-3-phosphate dehydrogenase (NADP+) irreversible
   Glyceraldehyde 3-phosphate + Water + Nicotinamide adenine dinucleotide phosphate => 3-Phospho-D-glycerate + 2 proton + Nicotinamide adenine dinucleotide phosphate - reduced  (cytosol)
   Genes: SMU76_RS00250

8. Phosphoglycerate Kinase, EC 2.7.2.3
   3-Phospho-D-glycerate + ATP <=> 3-Phospho-D-glyceroyl phosphate + ADP  (cytosol)
   Genes: 857124.3.223_30.peg
   Rhea 14804; KEGG R01512; MetaNetX MNXR102538

9. Glyceraldehyde-3-Phosphate Dehydrogenase, EC 1.2.1.12, 1.2.1.59
   Glyceraldehyde 3-phosphate + Nicotinamide adenine dinucleotide + hydrogenphosphate <=> 3-Phospho-D-glyceroyl phosphate + proton + Nicotinamide adenine dinucleotide - reduced  (cytosol)
   Rhea 10303; KEGG R01061; MetaNetX MNXR100040

10. D-Glyceraldehyde-3-phosphate:NADP+ oxidoreductase(phosphorylating), EC 1.2.1.13, 1.2.1.59
   Glyceraldehyde 3-phosphate + Nicotinamide adenine dinucleotide phosphate + hydrogenphosphate <=> 3-Phospho-D-glyceroyl phosphate + proton + Nicotinamide adenine dinucleotide phosphate - reduced  (cytosol)
   Genes: 857124.3.1937_12.peg
   MetaNetX MNXR50925

11. Phosphoglycerate Mutase, EC 5.4.2.1, 5.4.2.11, 5.4.2.12
   D-Glycerate 2-phosphate <=> 3-Phospho-D-glycerate  (cytosol)
   Genes: 857124.3.1180_33.peg
   Rhea 15904; KEGG R01518; MetaNetX MNXR102547

12. Glucose-6-Phosphate Isomerase, EC 5.3.1.9
   D-Glucose 6-phosphate <=> D-Fructose 6-phosphate  (cytosol)
   Genes: 857124.3.1090_27.peg
   MetaNetX MNXR102535

13. Phosphoglucomutase, EC 5.4.2.2, 5.4.2.5, 5.4.2.8
   D-Glucose 1-phosphate <=> D-Glucose 6-phosphate  (cytosol)
   Genes: SMU76_RS06485 or WP_002262263.1
   KEGG R08639; MetaNetX MNXR102548

14. Salicin 6 phosphate glucohydrolase, EC 3.2.1.86
   Water + Salicin 6-phosphate => 2-(Hydroxymethyl)phenol + beta-D-glucose 6-phosphate  (cytosol)
   Genes: (I6L88_RS04430 [WP_002262848.1] or SMU76_RS09490 or WP_002262239.1 or SMU76_RS06370 or SMU76_RS01845 or WP_002262788.1) or (SMU76_RS06370 or WP_002262788.1 or SMU76_RS01845 or I6L88_RS04430 [WP_002262848.1] or SMU76_RS09490 or WP_002262239.1)
   MetaNetX MNXR54928

15. Arbutin 6-phosphate glucohydrolase, EC 3.2.1.86
   Arbutin 6-phosphate + Water => D-Glucose 6-phosphate + Hydroquinone  (cytosol)
   Genes: SMU76_RS01845 or WP_002262788.1 or SMU76_RS06370 or WP_002262239.1 or I6L88_RS04430 [WP_002262848.1] or SMU76_RS09490
   MetaNetX MNXR80352

16. Arbutin 6-phosphate glucohydrolase, EC 3.2.1.86
   Arbutin 6-phosphate + Water => beta-D-glucose 6-phosphate + Hydroquinone  (cytosol)
   Genes: (WP_002262239.1 or SMU76_RS09490 or I6L88_RS04430 [WP_002262848.1] or SMU76_RS01845 or WP_002262788.1 or SMU76_RS06370) or (SMU76_RS01845 or WP_002262788.1 or SMU76_RS06370 or WP_002262239.1 or I6L88_RS04430 [WP_002262848.1] or SMU76_RS09490)
   MetaNetX MNXR79708

17. Acetyl Coenzyme A Synthetase, EC 6.2.1.1
   Acetate + ATP + Coenzyme A => Acetyl-CoA + AMP + Diphosphate  (cytosol)
   Rhea 23179; KEGG R00235; MetaNetX MNXR95413

18. pyruvate dehydrogenase (dihydrolipoamide) reversible, EC 2.3.1.12
   S-Acetyldihydrolipoamide + Coenzyme A <=> Acetyl-CoA + dihydrolipoamide  (cytosol)
   Genes: SMU76_RS05385 or SMU76_RS02505
   MetaNetX MNXR55828

19. pyruvate dehydrogenase (dihydrolipoamide dehydrogenase), EC 1.8.1.4
   dihydrolipoamide + Nicotinamide adenine dinucleotide => proton + lipoamide + Nicotinamide adenine dinucleotide - reduced  (cytosol)
   Genes: WP_002263587.1 or SMU76_RS05370 or SMU76_RS00470
   MetaNetX MNXR55548

20. alcohol dehydrogenase (ethanol), EC 1.1.1.1, 1.1.1.71
   Ethanol + Nicotinamide adenine dinucleotide <=> Acetaldehyde + proton + Nicotinamide adenine dinucleotide - reduced  (cytosol)
   Genes: (SMU76_RS02760 or SMU76_RS00545) or (SMU76_RS02760 or SMU76_RS00545)
   Rhea 25293; KEGG R00754; MetaNetX MNXR95725

21. 6-phospho-beta-glucosidase, EC 3.2.1.86
   6-Phospho-beta-D-glucosyl-(1,4)-D-glucose + Water => D-Glucose 6-phosphate + D-glucose  (cytosol)
   Genes: (SMU76_RS06370 or SMU76_RS01845 or WP_002262788.1 or SMU76_RS09490 or I6L88_RS04430 [WP_002262848.1] or WP_002262239.1) or (WP_002262239.1 or I6L88_RS04430 [WP_002262848.1] or SMU76_RS09490 or WP_002262788.1 or SMU76_RS01845 or SMU76_RS06370)
   MetaNetX MNXR93692

22. aldose 1-epimerase (glucose), reversible, EC 5.1.3.3
   beta D-glucose <=> D-glucose  (cytosol)
   Genes: I6L88_RS00900 [WP_002263678.1] or SMU76_RS03225
   MetaNetX MNXR93728

23. Hexokinase (D-Glucose:ATP), EC 2.7.1.1, 2.7.1.2
   ATP + D-glucose => ADP + D-Glucose 6-phosphate + proton  (cytosol)
   Genes: WP_002262061.1 or SMU76_RS04630
   Rhea 17828; KEGG R00299; MetaNetX MNXR100612

24. Enolase, EC 4.2.1.11
   D-Glycerate 2-phosphate <=> Water + Phosphoenolpyruvate  (cytosol)
   Genes: 857124.3.1689_3.peg
   Rhea 10167; KEGG R00658; MetaNetX MNXR97932

25. Pyruvate Kinase, EC 2.7.1.40
   ADP + proton + Phosphoenolpyruvate => ATP + Pyruvate  (cytosol)
   Genes: 857124.3.779_36.peg
   Rhea 18160; KEGG R00200; MetaNetX MNXR103371

26. L-Lactate Dehydrogenase, EC 1.1.1.27
   L-lactate + Nicotinamide adenine dinucleotide <=> proton + Nicotinamide adenine dinucleotide - reduced + Pyruvate  (cytosol)
   Genes: (SMU76_RS06315 or I6L88_RS03870 [WP_002262228.1]) or (SMU76_RS06315 or I6L88_RS03870 [WP_002262228.1])
   Rhea 23447; KEGG R00703; MetaNetX MNXR101040

27. fructose-1-phosphate kinase, EC 2.7.1.56
   ATP + D-Fructose 1-phosphate => ADP + D-Fructose 1,6-bisphosphate + proton  (cytosol)
   Genes: ((pfkB [WP_002263695.1] or SMU76_RS06935 or pfkB [WP_002262019.1] or SMU76_RS00385) and (SMU76_RS01255 or SMU76_RS00385 or WP_002262465.1)) or (SMU76_RS02185 or WP_002290338.1)
   MetaNetX MNXR2301

28. glucose-1-phosphate adenylyltransferase, EC 2.7.7.27
   ATP + D-Glucose 1-phosphate + proton => ADP alpha-D-glucoside(2-) + Diphosphate  (cytosol)
   Genes: SMU76_RS05640 and (SMU76_RS05635 or I6L88_RS02030 [WP_002262950.1])
   MetaNetX MNXR33815

29. ATPD-glucose 6-phosphotransferase, EC 2.7.1.1
   ATP + beta D-glucose => ADP + beta-D-glucose 6-phosphate + proton  (cytosol)
   Genes: SMU76_RS04630 or WP_002262061.1
   MetaNetX MNXR5673

30. Phosphofructokinase, EC 2.7.1.11
   ATP + D-Tagatose 6-phosphate => ADP + proton + D-Tagatose 1,6-biphosphate  (cytosol)
   Genes: ((WP_002262465.1 or SMU76_RS01255 or SMU76_RS00385) and (SMU76_RS06935 or pfkB [WP_002263695.1] or SMU76_RS00385 or pfkB [WP_002262019.1])) or SMU76_RS05980 or WP_002263586.1 or (WP_002290338.1 or SMU76_RS02185)
   MetaNetX MNXR4173

Subsystem: Glycolysis/gluconeogenesis